One subsystem of 879307.3 (emmamglass/bacterialvaginosis_interactions), a genome-scale metabolic model of Gardnerella vaginalis 315-A: 65 reactions.
The model file names no subsystems; reactions are grouped by the subsystem or pathway that their identifiers have in BiGG, VMH, KEGG or MetaCyc, so a group may be only a fragment of its pathway.

1. malate/oxaloacetate shuttle
   Oxaloacetate [extracellular] + L-Malate [extracellular] ⇌ Oxaloacetate [cytosol] + L-Malate [cytosol]

2. Dicarboxylate/tricarboxylate carrier (oaa:cit)
   Citrate [extracellular] + Oxaloacetate [extracellular] ⇌ Oxaloacetate [cytosol] + Citrate [cytosol]

3. Mitochondrial thiamine pyrophosphate carrier 1
   TPP [extracellular] ⇌ TPP [cytosol]

4. TRANS-RXN0-479.cp
   Selenite [extracellular] + H2O [extracellular] + ATP [cytosol] ⇌ ADP [cytosol] + Phosphate [cytosol] + H+ [cytosol] + Selenite [cytosol]

5. 5-Methyltetrahydrofolate mitochondrial transport via diffusion
   5-Methyltetrahydrofolate [extracellular] ⇌ 5-Methyltetrahydrofolate [cytosol]

6. D-alanyl-D-alanine (DalaDala) transport via diffusion (extracellular to periplasm)
   Ala-Ala [extracellular] ⇌ Ala-Ala [cytosol]

7. Intracellular_FADH2_transport
   FADH2 [extracellular] ⇌ FADH2 [cytosol]

8. calcium (Ca+2) transport via diffusion (extracellular to periplasm)
   Ca2+ [extracellular] ⇌ Ca2+ [cytosol]

9. fatty acid peroxisomal transport via ABC system
   Tetradecenoyl-CoA [extracellular] + H2O [extracellular] + ATP [cytosol] ⇌ ADP [cytosol] + Phosphate [cytosol] + H+ [cytosol] + Tetradecenoyl-CoA [cytosol]

10. Acyl-[acyl-carrier-protein] transporter, mitochondrial
   Acetyl-ACP [extracellular] ⇌ Acetyl-ACP [cytosol]

11. Chloride/Proton Antiport
   2 Cl- [extracellular] + H+ [extracellular] ⇌ H+ [cytosol] + 2 Cl- [cytosol]

12. Acyl-[acyl-carrier-protein] transporter, mitochondrial
   hexadecanoyl-acp [extracellular] ⇌ hexadecanoyl-acp [cytosol]

13. LalaDgluMdapDala (pentapeptide) transport via diffusion (extracellular to periplasm)
   L-alanine-D-glutamate-meso-2,6-diaminoheptanedioate-D-alanine [extracellular] ⇌ L-alanine-D-glutamate-meso-2,6-diaminoheptanedioate-D-alanine [cytosol]

14. Quinolinate reversible mitochondrial transport
   Quinolinate [extracellular] ⇌ Quinolinate [cytosol]

15. farnesyl diphosphate transport (mitochondrial)
   Farnesyldiphosphate [extracellular] ⇌ Farnesyldiphosphate [cytosol]

16. 3-methyl-2-oxobutanoate transport, diffusion, mitochondrial
   3-Methyl-2-oxobutanoate [extracellular] ⇌ 3-Methyl-2-oxobutanoate [cytosol]

17. Dipeptide transport (ala-gln)
   L-ala-L-gln [extracellular] ⇌ L-ala-L-gln [cytosol]

18. fatty acid peroxisomal transport
   tetracosanoate [extracellular] ⇌ tetracosanoate [cytosol]

19. magnesium transport in/out via permease (no H+), EC 1.A.35.-.-
   Mg [extracellular] ⇌ Mg [cytosol]

20. sulfate transport exchange via proton symport
   Sulfite [extracellular] + H+ [extracellular] ⇌ H+ [cytosol] + Sulfite [cytosol]

21. electrogenic potassium:proton antiport
   K+ [extracellular] + 2 H+ [extracellular] ⇌ K+ [cytosol] + 2 H+ [cytosol]

22. Light_rxn_1
   2 NADPH [cytosol] + O2 [cytosol] + 14 H+ [cytosol] → 2 H2O [extracellular] + 2 NADP [cytosol] + 12 H+ [extracellular]

23. Dipeptide transport (met-ala)
   L-met-L-ala [extracellular] ⇌ L-met-L-ala [cytosol]

24. 3-Methyl-2-oxopentanoate transport, diffusion, mitochondrial
   3MOP [extracellular] ⇌ 3MOP [cytosol]

25. sphinganine 1-phosphate endoplasmic reticular transport
   Sphinganine 1-phosphate [extracellular] ⇌ Sphinganine 1-phosphate [cytosol]

26. dAMP transport via diffusion (extracellular to periplasm)
   dAMP [extracellular] ⇌ dAMP [cytosol]

27. -
   Malonyl-CoA [extracellular] ⇌ Malonyl-CoA [cytosol]

28. Transport of dethiobiotin, mitochondrial
   Dethiobiotin [extracellular] ⇌ Dethiobiotin [cytosol]

29. TRANS-RXN0-478.cp
   Selenate [extracellular] + H2O [extracellular] + ATP [cytosol] ⇌ ADP [cytosol] + Phosphate [cytosol] + H+ [cytosol] + Selenate [cytosol]

30. L-Prolinylglycine transport via diffusion (extracellular to periplasm)
   L-Prolinylglycine [extracellular] ⇌ L-Prolinylglycine [cytosol]

31. Dipeptide transport (ala-his)
   L-ala-L-his [extracellular] ⇌ L-ala-L-his [cytosol]

32. Fructoselysine transport via proton symport (periplasm)
   fructoselysine [extracellular] + H+ [extracellular] ⇌ fructoselysine [cytosol] + H+ [cytosol]

33. TRANS-RXN0-480.cp
   Selenocysteine [extracellular] ⇌ Selenocysteine [cytosol]

34. Sulfite Reductase (methylmenaquinone)
   3 methymenaquinol 7 [extracellular] + Sulfite [extracellular] ⇌ 3 methylmenaquinone 7 [cytosol] + 3 H2O [cytosol] + H2S [cytosol]

35. Co(III) Reductase: S. oneidensis
   methymenaquinol 7 [extracellular] + 2 Co3+ [extracellular] ⇌ 2 H+ [cytosol] + 2 Co2+ [cytosol] + methylmenaquinone 7 [cytosol]

36. Rxnbwi-115367.Ce
   Co2+ [extracellular] + H2O [extracellular] + ATP [cytosol] ⇌ ADP [cytosol] + Phosphate [cytosol] + H+ [cytosol] + Co2+ [cytosol]

37. Fe (III) Reductase (methylmenaquinone 7: 2H per 2 e-)
   2 fe3 [extracellular] + methymenaquinol 7 [extracellular] ⇌ 2 H+ [cytosol] + 2 Fe2+ [cytosol] + methylmenaquinone 7 [cytosol]

38. Tetrathionate Reductase
   Tetrathionate [extracellular] + methymenaquinol 7 [extracellular] ⇌ 2 H2S2O3 [cytosol] + methylmenaquinone 7 [cytosol]

39. all-trans-Octaprenyl diphosphate
   Farnesylfarnesylgeraniol [extracellular] ⇌ Farnesylfarnesylgeraniol [cytosol]

40. catechol transport via diffusion ( periplasm)
   Catechol [extracellular] ⇌ Catechol [cytosol]

41. manganese transport in via permease (no H+)
   Mn2+ [extracellular] ⇌ Mn2+ [cytosol]

42. UDP-N-acetyl-D-glucosamine transport via diffusion (extracellular to periplasm)
   UDP-N-acetylglucosamine [extracellular] ⇌ UDP-N-acetylglucosamine [cytosol]

43. squalene endoplamic reticular transport
   Supraene [extracellular] ⇌ Supraene [cytosol]

44. glycerophoglycerol transport via diffusion (extracellular to periplasm)
   Glycerophosphoglycerol [extracellular] ⇌ Glycerophosphoglycerol [cytosol]

45. Dipeptide transport (ala-leu)
   L-ala-L-leu [extracellular] ⇌ L-ala-L-leu [cytosol]

46. Trans-Rxnavi-26433.Ce.Brachyexp.Cpd0-1133_Cpd0-1133
   Celloheptaose [extracellular] ⇌ Celloheptaose [cytosol]

47. sodium independent glutamine/arginine exchange
   L-Arginine [extracellular] + L-Glutamine [extracellular] ⇌ L-Arginine [cytosol] + L-Glutamine [cytosol]

48. Cotransport of L-histidine and H+
   2 H+ [extracellular] + 2 L-Histidine [extracellular] ⇌ 2 H+ [cytosol] + 2 L-Histidine [cytosol]

49. Cotransport of L-leucine and H+
   2 H+ [extracellular] + 2 L-Leucine [extracellular] ⇌ 2 H+ [cytosol] + 2 L-Leucine [cytosol]

50. Trans-Rxnbwi-115637.Ce.Maizeexp.Thr_Thr
   H+ [extracellular] + L-Threonine [extracellular] ⇌ H+ [cytosol] + L-Threonine [cytosol]

51. Cotransport of L-alanine and H+
   2 L-Alanine [extracellular] + 2 H+ [extracellular] ⇌ 2 L-Alanine [cytosol] + 2 H+ [cytosol]

52. Cotransport of L-cysteine and H+
   2 H+ [extracellular] + 2 L-Cysteine [extracellular] ⇌ 2 H+ [cytosol] + 2 L-Cysteine [cytosol]

53. Trans-Rxnbwi-115362.Ce.Maizeexp.Asn_Asn
   L-Asparagine [extracellular] ⇌ L-Asparagine [cytosol]

54. Cotransport of L-glycine and H+
   2 Glycine [extracellular] + 2 H+ [extracellular] ⇌ 2 Glycine [cytosol] + 2 H+ [cytosol]

55. L-Valine Transport In Via Sodium Symport
   L-Valine [extracellular] + Na+ [extracellular] ⇌ L-Valine [cytosol] + Na+ [cytosol]

56. Cotransport of L-methionine and H+
   2 L-Methionine [extracellular] + 2 H+ [extracellular] ⇌ 2 L-Methionine [cytosol] + 2 H+ [cytosol]

57. tryptophan uptake
   L-Tryptophan [extracellular] ⇌ L-Tryptophan [cytosol]

58. Trans-Rxnbwi-115637.Ce.Maizeexp.Ile_Ile
   H+ [extracellular] + L-Isoleucine [extracellular] ⇌ H+ [cytosol] + L-Isoleucine [cytosol]

59. aspartate-glutamate peroxisomal shuttle
   L-Glutamate [extracellular] + L-Aspartate [extracellular] ⇌ L-Glutamate [cytosol] + L-Aspartate [cytosol]

60. -
   L-Glutamate [extracellular] + L-Proline [extracellular] ⇌ L-Glutamate [cytosol] + L-Proline [cytosol]

61. L-Lysine Transport Out Via Proton Antiport Reversible
   L-Lysine [extracellular] + H+ [extracellular] ⇌ L-Lysine [cytosol] + H+ [cytosol]

62. glucose transport via diffusion (extracellular to periplasm)
   D-Glucose [extracellular] ⇌ D-Glucose [cytosol]

63. L-tyrosine transport via diffusion (extracellular to periplasm)
   L-Tyrosine [extracellular] ⇌ L-Tyrosine [cytosol]

64. Cotransport of L-phenylalanine and H+
   2 L-Phenylalanine [extracellular] + 2 H+ [extracellular] ⇌ 2 L-Phenylalanine [cytosol] + 2 H+ [cytosol]

65. Cotransport of L-serine and H+
   2 L-Serine [extracellular] + 2 H+ [extracellular] ⇌ 2 L-Serine [cytosol] + 2 H+ [cytosol]

Subsystem: Transport